One subsystem of EMBL GEMs Lactobacillus camelliae DSM 22697 JCM 13995, a genome-scale metabolic model of Lactobacillus camelliae DSM 22697 JCM 13995: 7 reactions and 7 genes.
The model file names no subsystems; reactions are grouped by the subsystem or pathway that their identifiers have in BiGG, VMH, KEGG or MetaCyc, so a group may be only a fragment of its pathway.

1. 2-dehydro-3-deoxy-phosphogluconate aldolase, EC 4.1.2.55
   2-Dehydro-3-deoxy-D-gluconate 6-phosphate → Glyceraldehyde 3-phosphate + Pyruvate  (cytosol)
   Genes: WP_054664029.1

2. Sedoheptulose 1,7-bisphosphate D-glyceraldehyde-3-phosphate-lyase, EC 4.1.2.13
   Sedoheptulose 1,7-bisphosphate ⇌ Dihydroxyacetone phosphate + D-Erythrose 4-phosphate  (cytosol)
   Genes: WP_054664764.1

3. Glucose 6-phosphate dehydrogenase, EC 1.1.1.49
   D-Glucose 6-phosphate + NADP+ ⇌ 6-phospho-D-glucono-1,5-lactone + H+ + NADPH  (cytosol)

4. 6-phosphogluconolactonase, EC 3.1.1.31
   6-phospho-D-glucono-1,5-lactone + H2O → 6-Phospho-D-gluconate + H+  (cytosol)
   Genes: WP_054662997.1

5. Glucose 6 phosphate isomerase, EC 5.3.1.9
   D-Glucose 6-phosphate ⇌ Beta D glucose 6 phosphate  (cytosol)
   Genes: WP_054664542.1

6. Ribose-5-phosphate isomerase, EC 5.3.1.6
   Alpha-D-Ribose 5-phosphate ⇌ D-Ribulose 5-phosphate  (cytosol)
   Genes: WP_054664436.1 or WP_054664754.1

7. Ribulose 5-phosphate 3-epimerase, EC 5.1.3.1
   D-Ribulose 5-phosphate ⇌ D-Xylulose 5-phosphate  (cytosol)
   Genes: WP_054664761.1

Subsystem: Pentose phosphate pathway